Transport [c, e] in Saccharomyces cerevisiae S288C
Subsystem of The Consensus Genome-Scale Metabolic Model of Yeast (hongzhonglu/digital_cell_course), a genome-scale metabolic model of Saccharomyces cerevisiae S288C. It holds 195 reactions and 87 genes.

- ATP [cytoplasm] + H2O [cytoplasm] → ADP [cytoplasm] + H+ [extracellular] + phosphate [cytoplasm]. ATPase, cytosolic (EC 3.6.1.5, 3.6.3.6), encoded by (PMP1 [YCR024C-A] and PMP2 [YEL017C-A] and PMA1 [YGL008C]) or (PMP1 [YCR024C-A] and PMP2 [YEL017C-A] and PMA2 [YPL036W]) or YND1 [YER005W]. PMID 10409709.
- (R,R)-2,3-butanediol [cytoplasm] ⇌ (R,R)-2,3-butanediol [extracellular]. (R,R)-butanediol transport, no gene assigned. PMID 10938079.
- 2-methylbutyl acetate [cytoplasm] → 2-methylbutyl acetate [extracellular]. 2-methylbutyl transport, no gene assigned. PMID 10653746.
- 5-formyltetrahydrofolic acid [extracellular] ⇌ 5-formyltetrahydrofolic acid [cytoplasm]. 5-formyltetrahydrofolic acid transport, no gene assigned. PMID 8573145.
- ethyl acetate [cytoplasm] → ethyl acetate [extracellular]. acetic ester transport, no gene assigned. PMID 10653746.
- adenine [extracellular] + H+ [extracellular] → adenine [cytoplasm] + H+ [cytoplasm]. adenine transport, encoded by FCY2 [YER056C] or FCY21 [YER060W] or FCY22 [YER060W-A].
- adenosine [extracellular] + H+ [extracellular] → adenosine [cytoplasm] + H+ [cytoplasm]. adenosine transport, encoded by FUN26 [YAL022C]. PMID 10827169.
- ammonium [extracellular] ⇌ ammonium [cytoplasm]. ammonia transport, encoded by ATO3 [YDR384C] or MEP1 [YGR121C] or MEP2 [YNL142W] or MEP3 [YPR138C]. PMID 12966084.
- choline [extracellular] + H+ [extracellular] → choline [cytoplasm] + H+ [cytoplasm]. choline transport, encoded by HNM1 [YGL077C].
- cytidine [extracellular] + H+ [extracellular] → cytidine [cytoplasm] + H+ [cytoplasm]. cytidine transport, encoded by FUN26 [YAL022C]. PMID 10827170.
- cytosine [extracellular] + H+ [extracellular] → cytosine [cytoplasm] + H+ [cytoplasm]. cytosine transport, encoded by FCY2 [YER056C] or FCY21 [YER060W] or FCY22 [YER060W-A] or TPN1 [YGL186C].
- D-fructose [extracellular] → D-fructose [cytoplasm]. D-fructose transport, encoded by HXT15 [YDL245C] or HXT7 [YDR342C] or HXT6 [YDR343C] or HXT3 [YDR345C] or HXT13 [YEL069C] or HXT10 [YFL011W] or HXT4 [YHR092C] or HXT1 [YHR094C] or HXT5 [YHR096C] or HXT8 [YJL214W] or HXT9 [YJL219W] or HXT16 [YJR158W] or HXT2 [YMR011W] or HXT17 [YNR072W] or HXT11 [YOL156W]. equation curated (Issue #332)
- ethanolamine [extracellular] ⇌ ethanolamine [cytoplasm]. ethanolamine transport, encoded by HNM1 [YGL077C]. PMID 15201274.
- folate [extracellular] ⇌ folate [cytoplasm]. folic acid transport, no gene assigned. PMID 15215118.
- D-glucose [extracellular] → D-glucose [cytoplasm]. glucose transport, encoded by HXT15 [YDL245C] or MPH2 [YDL247W] or HXT7 [YDR342C] or HXT6 [YDR343C] or HXT3 [YDR345C] or STL1 [YDR536W] or HXT13 [YEL069C] or HXT10 [YFL011W] or HXT4 [YHR092C] or HXT1 [YHR094C] or HXT5 [YHR096C] or HXT8 [YJL214W] or HXT9 [YJL219W] or HXT16 [YJR158W] or MPH3 [YJR160C] or GAL2 [YLR081W] or HXT2 [YMR011W] or HXT17 [YNR072W] or HXT11 [YOL156W] or CIN10 [YDR387C]. PMID 10618490.
- glycerol [extracellular] + H+ [extracellular] → glycerol [cytoplasm] + H+ [cytoplasm]. glycerol transport, encoded by STL1 [YDR536W] or GUP1 [YGL084C] or GUP2 [YPL189W]. PMID 15703210, 21623372.
- guanine [extracellular] + H+ [extracellular] ⇌ guanine [cytoplasm] + H+ [cytoplasm]. guanine transport, encoded by FCY2 [YER056C] or FCY21 [YER060W] or FCY22 [YER060W-A].
- H+ [extracellular] + myo-inositol [extracellular] → H+ [cytoplasm] + myo-inositol [cytoplasm]. inositol transport, encoded by ITR1 [YDR497C] or ITR2 [YOL103W].
- iron(2+) [extracellular] → iron(2+) [cytoplasm]. iron (II) transport, encoded by FET4 [YMR319C] or FET3 [YMR058W]. PMID 9115232.
- isoamyl acetate [cytoplasm] → isoamyl acetate [extracellular]. isoamyl acetate transport, no gene assigned. PMID 10653746.
- isobutyl acetate [cytoplasm] → isobutyl acetate [extracellular]. isobutyl acetate transport, no gene assigned. PMID 10653746.
- H+ [extracellular] + L-asparagine [extracellular] ⇌ H+ [cytoplasm] + L-asparagine [cytoplasm]. L-asparagine transport, encoded by AGP1 [YCL025C] or GNP1 [YDR508C] or GAP1 [YKR039W] or DIP5 [YPL265W]. PMID 8660458.
- (R)-carnitine [extracellular] ⇌ (R)-carnitine [cytoplasm]. L-carnitine transport, encoded by AGP2 [YBR132C].
- H+ [extracellular] + L-cysteine [extracellular] ⇌ H+ [cytoplasm] + L-cysteine [cytoplasm]. L-cystine transport, encoded by BAP2 [YBR068C] or TAT1 [YBR069C] or AGP1 [YCL025C] or BAP3 [YDR046C] or GNP1 [YDR508C] or GAP1 [YKR039W] or TAT2 [YOL020W]. PMID 9573211.
- H+ [extracellular] + L-glutamine [extracellular] ⇌ H+ [cytoplasm] + L-glutamine [cytoplasm]. L-glutamine transport, encoded by AGP1 [YCL025C] or GNP1 [YDR508C] or GAP1 [YKR039W] or DIP5 [YPL265W].
- H+ [extracellular] + L-histidine [extracellular] ⇌ H+ [cytoplasm] + L-histidine [cytoplasm]. L-histidine transport, encoded by TAT1 [YBR069C] or HIP1 [YGR191W] or GAP1 [YKR039W].
- H+ [extracellular] + L-isoleucine [extracellular] ⇌ H+ [cytoplasm] + L-isoleucine [cytoplasm]. L-isoleucine transport, encoded by BAP2 [YBR068C] or TAT1 [YBR069C] or AGP1 [YCL025C] or BAP3 [YDR046C] or GAP1 [YKR039W].
- H+ [extracellular] + L-leucine [extracellular] ⇌ H+ [cytoplasm] + L-leucine [cytoplasm]. L-leucine transport, encoded by BAP2 [YBR068C] or TAT1 [YBR069C] or AGP1 [YCL025C] or BAP3 [YDR046C] or GNP1 [YDR508C] or GAP1 [YKR039W].
- H+ [extracellular] + L-lysine [extracellular] ⇌ H+ [cytoplasm] + L-lysine [cytoplasm]. L-lysine transport, encoded by GAP1 [YKR039W] or LYP1 [YNL268W].
- H+ [extracellular] + L-methionine [extracellular] ⇌ H+ [cytoplasm] + L-methionine [cytoplasm]. L-methionine transport, encoded by BAP2 [YBR068C] or AGP1 [YCL025C] or BAP3 [YDR046C] or GNP1 [YDR508C] or MUP1 [YGR055W] or MUP3 [YHL036W] or GAP1 [YKR039W].
- H+ [extracellular] + L-phenylalanine [extracellular] ⇌ H+ [cytoplasm] + L-phenylalanine [cytoplasm]. L-phenylalanine transport, encoded by BAP2 [YBR068C] or AGP1 [YCL025C] or BAP3 [YDR046C] or GAP1 [YKR039W] or TAT2 [YOL020W].
- H+ [extracellular] + L-serine [extracellular] ⇌ H+ [cytoplasm] + L-serine [cytoplasm]. L-serine transport, encoded by AGP1 [YCL025C] or GNP1 [YDR508C] or AGP3 [YFL055W] or GAP1 [YKR039W] or DIP5 [YPL265W] or TMS1 [YDR105C].
- H+ [extracellular] + L-threonine [extracellular] ⇌ H+ [cytoplasm] + L-threonine [cytoplasm]. L-threonine transport, encoded by AGP1 [YCL025C] or GNP1 [YDR508C] or GAP1 [YKR039W]. PMID 9489675.
- H+ [extracellular] + L-tryptophan [extracellular] ⇌ H+ [cytoplasm] + L-tryptophan [cytoplasm]. L-tryptophan transport, encoded by BAP2 [YBR068C] or TAT1 [YBR069C] or BAP3 [YDR046C] or GAP1 [YKR039W] or TAT2 [YOL020W]. PMID 9573211.
- H+ [extracellular] + L-tyrosine [extracellular] ⇌ H+ [cytoplasm] + L-tyrosine [cytoplasm]. L-tyrosine transport, encoded by BAP2 [YBR068C] or TAT1 [YBR069C] or AGP1 [YCL025C] or BAP3 [YDR046C] or GAP1 [YKR039W] or TAT2 [YOL020W].
- H+ [extracellular] + L-valine [extracellular] ⇌ H+ [cytoplasm] + L-valine [cytoplasm]. L-valine transport, encoded by BAP2 [YBR068C] or TAT1 [YBR069C] or AGP1 [YCL025C] or BAP3 [YDR046C] or GAP1 [YKR039W].
- nicotinate [extracellular] ⇌ nicotinate [cytoplasm]. nicotinate transport, encoded by TNA1 [YGR260W]. PMID 10869563.
- (R)-pantothenate [extracellular] + H+ [extracellular] ⇌ (R)-pantothenate [cytoplasm] + H+ [cytoplasm]. pantothenate transport, encoded by FEN2 [YCR028C].
- phenethyl acetate [cytoplasm] → phenethyl acetate [extracellular]. phenethyl acetate transport, no gene assigned. PMID 10653746.
- H+ [extracellular] + phosphate [extracellular] ⇌ H+ [cytoplasm] + phosphate [cytoplasm]. phosphate transport, encoded by PHO89 [YBR296C] or PHO87 [YCR037C] or PHO90 [YJL198W] or PHO84 [YML123C] or PHO91 [YNR013C].
- H+ [extracellular] + potassium [extracellular] ⇌ H+ [cytoplasm] + potassium [cytoplasm]. potassium transport, encoded by NHX1 [YDR456W] or TRK1 [YJL129C]. PMID 3043197.
- H+ [extracellular] + S-methyl-L-methionine [extracellular] → H+ [cytoplasm] + S-methyl-L-methionine [cytoplasm]. S-methylmethionine permease, encoded by MMP1 [YLL061W].
- H+ [extracellular] + sodium [cytoplasm] ⇌ H+ [cytoplasm] + sodium [extracellular]. sodium proton antiporter, encoded by NHX1 [YDR456W] or NHA1 [YLR138W].
- H+ [cytoplasm] + spermine [extracellular] ⇌ H+ [extracellular] + spermine [cytoplasm]. spermine transport, encoded by TPO2 [YGR138C] or TPO1 [YLL028W] or TPO4 [YOR273C] or TPO3 [YPR156C]. PMID 9920864.
- sulphate [extracellular] → sulphate [cytoplasm]. sulfate uniport, encoded by SUL1 [YBR294W] or SUL2 [YLR092W].
- taurine [cytoplasm] ⇌ taurine [extracellular]. taurine transport, no gene assigned. PMID 8293962.
- H2O [extracellular] ⇌ H2O [cytoplasm]. water diffusion, encoded by AQY2 [YLL052C] or AQY1 [YPR192W]. PMID 9765289.
- 2-isopropylmalate [cytoplasm] ⇌ 2-isopropylmalate [extracellular]. 2-isopropylmalate transport, no gene assigned.
- 2-methylbutanol [cytoplasm] ⇌ 2-methylbutanol [extracellular]. 2-methyl-1-butanol transport, no gene assigned.
- 2-methylbutanal [cytoplasm] ⇌ 2-methylbutanal [extracellular]. 2-methylbutanal transport, no gene assigned.
- isobutyraldehyde [cytoplasm] ⇌ isobutyraldehyde [extracellular]. 2-methylpropanal transport, no gene assigned.
- 2-phenylethanol [extracellular] ⇌ 2-phenylethanol [cytoplasm]. 2-phenylethanol transport, no gene assigned.
- (S)-3-methyl-2-oxopentanoate [extracellular] ⇌ (S)-3-methyl-2-oxopentanoate [cytoplasm]. 3-methyl-oxopentanoate trasport, no gene assigned.
- 3-methylbutanal [cytoplasm] ⇌ 3-methylbutanal [extracellular]. 3-methylbutanal transport, no gene assigned. MetaNetX ID curated (PR #220)
- 4-aminobenzoate [cytoplasm] ⇌ 4-aminobenzoate [extracellular]. 4-aminobenzoate transport, no gene assigned.
- 7,8-diaminononanoate [extracellular] ⇌ 7,8-diaminononanoate [cytoplasm]. 7,8-diaminononanoate transport, no gene assigned.
- acetaldehyde [extracellular] ⇌ acetaldehyde [cytoplasm]. acetaldehyde transport, no gene assigned.
- citrate [extracellular] ⇌ citrate [cytoplasm]. citrate transport, no gene assigned.
- CO2 [cytoplasm] ⇌ CO2 [extracellular]. CO2 transport, no gene assigned.
- alpha-D-glucosamine 6-phosphate [extracellular] ⇌ alpha-D-glucosamine 6-phosphate [cytoplasm]. D-glucosamine 6-phosphate uniport, no gene assigned.
- 2'-deoxyadenosine [extracellular] → 2'-deoxyadenosine [cytoplasm]. deoxyadenosine transport, no gene assigned.
- deoxycytidine [extracellular] → deoxycytidine [cytoplasm]. deoxycytidine transport, no gene assigned.
- 2'-deoxyguanosine [extracellular] → 2'-deoxyguanosine [cytoplasm]. deoxyguanosine transport, no gene assigned.
- 2'-deoxyinosine [extracellular] → 2'-deoxyinosine [cytoplasm]. deoxyinosine transport, no gene assigned.
- dTTP [extracellular] ⇌ dTTP [cytoplasm]. dTTP uniport, no gene assigned.
- ethanol [cytoplasm] ⇌ ethanol [extracellular]. ethanol transport, no gene assigned.
- myristate [extracellular] ⇌ myristate [cytoplasm]. myristate (n-C14:0) transport, no gene assigned.
- fumarate [extracellular] ⇌ fumarate [cytoplasm]. formate transport, no gene assigned.
- glycolaldehyde [extracellular] ⇌ glycolaldehyde [cytoplasm]. glycoaldehyde transport, no gene assigned.
- guanosine [extracellular] → guanosine [cytoplasm]. guanosine transport, no gene assigned.
- H+ [extracellular] → H+ [cytoplasm]. H+ diffusion, no gene assigned.
- palmitate [extracellular] ⇌ palmitate [cytoplasm]. hexadecanoate (n-C16:0) transport, encoded by FAT1 [YBR041W].
- palmitoleate [extracellular] ⇌ palmitoleate [cytoplasm]. hexadecenoate (n-C16:1) transport, encoded by FAT1 [YBR041W].
- hypoxanthine [extracellular] ⇌ hypoxanthine [cytoplasm]. hypoxanthine transport, no gene assigned.
- indol-3-ylacetaldehyde [cytoplasm] ⇌ indol-3-ylacetaldehyde [extracellular]. indole-3-acetaldehyde transport, no gene assigned.
- inosine [extracellular] → inosine [cytoplasm]. inosine transport, no gene assigned.
- isoamylol [cytoplasm] ⇌ isoamylol [extracellular]. isoamyl alcohol transport, no gene assigned.
- isobutanol [cytoplasm] ⇌ isobutanol [extracellular]. isobutyl alcohol transport, no gene assigned.
- L-arabinitol [extracellular] ⇌ L-arabinitol [cytoplasm]. L-arabinitol transport, no gene assigned.
- L-homoserine [extracellular] ⇌ L-homoserine [cytoplasm]. L-homoserine transport, no gene assigned.
- (S)-malate [extracellular] ⇌ (S)-malate [cytoplasm]. L-malate transport, no gene assigned.
- (S)-malate [extracellular] + 2-oxoglutarate [cytoplasm] ⇌ (S)-malate [cytoplasm] + 2-oxoglutarate [extracellular]. alpha-ketoglutarate/malate transporter, no gene assigned.
- 2-oxoglutarate [extracellular] ⇌ 2-oxoglutarate [cytoplasm]. 2-oxoglutarate transport, no gene assigned.
- NMN [extracellular] → NMN [cytoplasm]. NMN transport, no gene assigned.
- oxygen [extracellular] ⇌ oxygen [cytoplasm]. O2 transport, no gene assigned.
- stearate [extracellular] ⇌ stearate [cytoplasm]. octadecanoate (n-C18:0) transport, encoded by FAT1 [YBR041W].
- oxaloacetate [cytoplasm] ⇌ oxaloacetate [extracellular]. oxaloacetate transport, no gene assigned.
- adenosine 3',5'-bismonophosphate [extracellular] ⇌ adenosine 3',5'-bismonophosphate [cytoplasm]. PAP uniport, no gene assigned.
- phenylacetaldehyde [cytoplasm] ⇌ phenylacetaldehyde [extracellular]. phenylacetaldehyde transport, no gene assigned.
- succinate [extracellular] ⇌ succinate [cytoplasm]. succinate transport, no gene assigned.
- thymidine [extracellular] ⇌ thymidine [cytoplasm]. thymidine transport, no gene assigned.
- tryptophol [cytoplasm] ⇌ tryptophol [extracellular]. tryptophol transport, no gene assigned.
- 9H-xanthine [extracellular] ⇌ 9H-xanthine [cytoplasm]. xanthine transport, no gene assigned.
- xanthosine [extracellular] → xanthosine [cytoplasm]. xanthosine transport, no gene assigned.
- 14-demethyllanosterol [extracellular] ⇌ 14-demethyllanosterol [cytoplasm]. 14-demethyllanosterol transport, no gene assigned.
- ergosta-5,7,22,24(28)-tetraen-3beta-ol [extracellular] ⇌ ergosta-5,7,22,24(28)-tetraen-3beta-ol [cytoplasm]. ergosta-5,7,22,24(28)-tetraen-3beta-ol transport, no gene assigned.
- octanoate [extracellular] ⇌ octanoate [cytoplasm]. octanoate (n-C8:0) transport, no gene assigned.
- decanoate [extracellular] ⇌ decanoate [cytoplasm]. decanoate (n-C10:0) transport, no gene assigned.
- laurate [extracellular] ⇌ laurate [cytoplasm]. laurate (n-C12:0) transport, encoded by FAT1 [YBR041W].
- oleate [extracellular] ⇌ oleate [cytoplasm]. octadecenoate (n-C18:1) transport, encoded by FAT1 [YBR041W].
- ATP [cytoplasm] + H2O [cytoplasm] + sodium [cytoplasm] → ADP [cytoplasm] + H+ [cytoplasm] + phosphate [cytoplasm] + sodium [extracellular]. Sodium transport ATPase 5 (EC 3.6.3.7), encoded by ENA5 [YDR038C] or ENA2 [YDR039C] or ENA1 [YDR040C]. added after new annotation (PR #142)
- glycerol 2-phosphate(2-) [extracellular] ⇌ glycerol 2-phosphate(2-) [cytoplasm]. glycerol 2-phosphate(2-) transport, no gene assigned. added after the Biolog update (PR #149); bigg:GLYC2Ptex;glycerol 2-phosphate(2-)_P Source | MetaNetX ID curated (PR #220)
- H+ [extracellular] + O-phospho-L-threonine [extracellular] ⇌ H+ [cytoplasm] + O-phospho-L-threonine [cytoplasm]. L-Threonine phosphate transport in via proton symport, no gene assigned. added after the Biolog update (PR #149); seed:rxn11407;O-phospho-L-threonine_P Source
- H+ [extracellular] + guanosine 2'-monophosphate [extracellular] ⇌ H+ [cytoplasm] + guanosine 2'-monophosphate [cytoplasm]. Guanosine transport via proton symport, no gene assigned. added after the Biolog update (PR #149); guanosine 2'-monophosphate_P Source
- H+ [extracellular] + 3'-GMP [extracellular] ⇌ H+ [cytoplasm] + 3'-GMP [cytoplasm]. Guanosine transport via proton symport(for 3'-GMP), no gene assigned. added after the Biolog update (PR #149); 3'-GMP_P Source
- H+ [extracellular] + 2-phosphoglycolate [extracellular] ⇌ H+ [cytoplasm] + 2-phosphoglycolate [cytoplasm]. 2-Phosphoglycolate transport in/out via proton symport, no gene assigned. added after the Biolog update (PR #149); seed:rxn05473;2-phosphoglycolate_P Source
- cysteamine S-phosphate [extracellular] ⇌ cysteamine S-phosphate [cytoplasm]. cysteamine S-phosphate transport via proton symport, no gene assigned. added after the Biolog update (PR #149); cysteamine S-phosphate_P Source
- H+ [extracellular] + 2-aminobutanoate [extracellular] ⇌ H+ [cytoplasm] + 2-aminobutanoate [cytoplasm]. 2-aminobutyrate transport, no gene assigned. added after the Biolog update (PR #149); 2-aminobutanoate_N Source
- H+ [extracellular] + uridine 2'-phosphate [extracellular] ⇌ H+ [cytoplasm] + uridine 2'-phosphate [cytoplasm]. Uridine 2'-phosphate transport in via proton symport, no gene assigned. added after the Biolog update (PR #149); seed:rxn11403;uridine 2'-phosphate_P Source
- H+ [extracellular] + 3'-UMP [extracellular] ⇌ H+ [cytoplasm] + 3'-UMP [cytoplasm]. 3'-UMP transport in via proton symport, no gene assigned. added after the Biolog update (PR #149); seed:rxn05480;3'-UMP_P Source
- H+ [extracellular] + N-phosphocreatine [extracellular] ⇌ H+ [cytoplasm] + N-phosphocreatine [cytoplasm]. N-phosphocreatine transport, no gene assigned. added after the Biolog update (PR #149); N-phosphocreatine_P Source
- H+ [extracellular] + creatinine [extracellular] ⇌ H+ [cytoplasm] + creatinine [cytoplasm]. creatinine transport, no gene assigned. added after the Biolog update (PR #149); N-phosphocreatine_P Source
- H+ [extracellular] + N(omega)-phospho-L-arginine [extracellular] ⇌ H+ [cytoplasm] + N(omega)-phospho-L-arginine [cytoplasm]. L-arginine phosphate transport in/out via proton symport, no gene assigned. added after the Biolog update (PR #149); seed:rxn05502;N(omega)-phospho-L-arginine_P Source
- H+ [extracellular] + triphosphate [extracellular] ⇌ H+ [cytoplasm] + triphosphate [cytoplasm]. Tripolyphosphate transport in via proton symport, no gene assigned. added after the Biolog update (PR #149); seed:rxn05717;triphosphate_P Source
- H+ [extracellular] + cytidine 2'-phosphate [extracellular] ⇌ H+ [cytoplasm] + cytidine 2'-phosphate [cytoplasm]. Cytidine- 2'- Monophosphate transport in via proton symport, no gene assigned. added after the Biolog update (PR #149); seed:rxn05724;cytidine 2'-phosphate_P Source
- H+ [extracellular] + 2',3'-cyclic UMP [extracellular] ⇌ H+ [cytoplasm] + 2',3'-cyclic UMP [cytoplasm]. 2',3'-Cyclic UMP transport in via proton symport, no gene assigned. added after the Biolog update (PR #149); seed:rxn11402;2',3'-cyclic UMP_P Source
- H+ [extracellular] + 3-sulfino-L-alanine [extracellular] ⇌ H+ [cytoplasm] + 3-sulfino-L-alanine [cytoplasm]. 3-Sulfino-L-alanine transport via proton antiport, no gene assigned. added after the Biolog update (PR #149); seed:rxn12567;3-sulfino-L-alanine_S Source
- 3'-AMP [extracellular] ⇌ 3'-AMP [cytoplasm]. 3AMP transport via diffusion (extracellular to periplasm), no gene assigned. added after the Biolog update (PR #149); seed:rxn07973;3'-AMP_P Source
- H+ [extracellular] + 6-O-alpha-D-glucopyranosyl-D-fructofuranose [extracellular] ⇌ H+ [cytoplasm] + 6-O-alpha-D-glucopyranosyl-D-fructofuranose [cytoplasm]. Palatinose transport in via proton symport, no gene assigned. added after the Biolog update (PR #149); seed:rxn05629;6-O-alpha-D-glucopyranosyl-D-fructofuranose_C Source
- H+ [extracellular] + N-acetyl-L-cysteine [extracellular] ⇌ H+ [cytoplasm] + N-acetyl-L-cysteine [cytoplasm]. Acetylcysteine transport via proton symport, no gene assigned. added after the Biolog update (PR #149); seed:rxn12528;N-acetyl-L-cysteine_S Source
- tetrathionate [extracellular] ⇌ tetrathionate [cytoplasm]. etrathionate transport via diffusion, no gene assigned. added after the Biolog update (PR #149); bigg:TETtex;tetrathionate_S Source
- H+ [extracellular] + 5-dehydro-D-gluconate [extracellular] ⇌ H+ [cytoplasm] + 5-dehydro-D-gluconate [cytoplasm]. 5-Dehydro-D-gluconate transport via proton symport, no gene assigned. added after the Biolog update (PR #149); rhea:28819;5-dehydro-D-gluconate_C Source
- H+ [extracellular] + 2',3'-cyclic CMP [extracellular] ⇌ H+ [cytoplasm] + 2',3'-cyclic CMP [cytoplasm]. 2',3'-Cyclic CMP transport in via proton symport, no gene assigned. added after the Biolog update (PR #149); seed:rxn11401;2',3'-cyclic CMP_P Source
- methanol [cytoplasm] → methanol [extracellular]. Methanol diffusion, no gene assigned. added after the Biolog update (PR #149); rhea:34871;methyl alpha-D-glucopyranoside_C Source
- H+ [extracellular] + methyl alpha-D-glucopyranoside [extracellular] ⇌ H+ [cytoplasm] + methyl alpha-D-glucopyranoside [cytoplasm]. alpha-Methyl-D-glucoside transport via proton symport, no gene assigned. added after the Biolog update (PR #149); seed:rxn12524;methyl alpha-D-glucopyranoside_C Source | MetaNetX ID curated (PR #220)
- D-tagatose [extracellular] ⇌ D-tagatose [cytoplasm]. D-tagatose uptake via diffusion, encoded by HXT15 [YDL245C] or HXT7 [YDR342C] or HXT6 [YDR343C] or HXT3 [YDR345C] or HXT13 [YEL069C] or HXT10 [YFL011W] or HXT4 [YHR092C] or HXT1 [YHR094C] or HXT5 [YHR096C] or HXT8 [YJL214W] or HXT9 [YJL219W] or HXT16 [YJR158W] or HXT2 [YMR011W] or HXT17 [YNR072W] or HXT11 [YOL156W]. added after the Biolog update (PR #149); D-tagatose_C Source
- glycerol 1-phosphate [extracellular] ⇌ glycerol 1-phosphate [cytoplasm]. glycerol 1-phosphate transport, no gene assigned. added after the Biolog update (PR #149); glycerol 1-phosphate_P Source
- H+ [extracellular] + O-phosphonatooxy-D-serine(2-) [extracellular] ⇌ H+ [cytoplasm] + O-phosphonatooxy-D-serine(2-) [cytoplasm]. D-O-Phosphoserine transport in/out via proton symport, no gene assigned. added after the Biolog update (PR #149); seed:rxn05639;O-phosphonatooxy-D-serine(2-)_P Source
- H+ [extracellular] + L-cysteate [extracellular] ⇌ H+ [cytoplasm] + L-cysteate [cytoplasm]. L-Cysteate transport via proton symport, no gene assigned. added after the Biolog update (PR #149); seed:rxn12602;L-cysteate_S Source
- H+ [extracellular] + 2-hydroxyethane-1-sulfonate [extracellular] ⇌ H+ [cytoplasm] + 2-hydroxyethane-1-sulfonate [cytoplasm]. 2-Hydroxyethanesulfonate transport via proton symport, no gene assigned. added after the Biolog update (PR #149); seed:rxn12535;2-hydroxyethane-1-sulfonate_S Source
- H+ [extracellular] + 3-oxalomalate(3-) [extracellular] ⇌ H+ [cytoplasm] + 3-oxalomalate(3-) [cytoplasm]. 3-Oxalomalate transport via proton symport, no gene assigned. added after the Biolog update (PR #149); seed:rxn12545;3-oxalomalate(3-)_C Source
- H+ [extracellular] + N(alpha)-acetyl-L-methionine [extracellular] ⇌ H+ [cytoplasm] + N(alpha)-acetyl-L-methionine [cytoplasm]. N-Acetylmethionine transport via proton symport, no gene assigned. added after the Biolog update (PR #149); seed:rxn12570;N(alpha)-acetyl-L-methionine_S Source
- H+ [extracellular] + O(4)-phospho-L-tyrosine [extracellular] ⇌ H+ [cytoplasm] + O(4)-phospho-L-tyrosine [cytoplasm]. Phosphotyrosine transport via proton symport, no gene assigned. added after the Biolog update (PR #149); seed:rxn12580;O(4)-phospho-L-tyrosine_P Source
- thymidine 3'-monophosphate [extracellular] ⇌ thymidine 3'-monophosphate [cytoplasm]. thymidine 3-monophosphate transport, no gene assigned. added after the Biolog update (PR #149); thymidine 3'-monophosphate_P Source
- thymidine 5'-monophosphate [extracellular] ⇌ thymidine 5'-monophosphate [cytoplasm]. thymidine 5-monophosphate transport, no gene assigned. added after the Biolog update (PR #149); thymidine 5'-monophosphate_P Source
- 2',3'-cyclic GMP [extracellular] ⇌ 2',3'-cyclic GMP [cytoplasm]. 23cGMP transport via diffusion (extracellular to periplasm), no gene assigned. added after the Biolog update (PR #149); seed:rxn07927;2',3'-cyclic GMP_P Source
- H+ [extracellular] + 2-phospho-D-glyceric acid [extracellular] ⇌ 2-phospho-D-glyceric acid [cytoplasm] + H+ [cytoplasm]. D-Glycerate 2-phosphate transport in/out via proton symport, no gene assigned. added after the Biolog update (PR #149); seed:rxn05474;2-phospho-D-glyceric acid_P Source
- H+ [extracellular] + 3-phosphonato-D-glycerate(3-) [extracellular] ⇌ 3-phosphonato-D-glycerate(3-) [cytoplasm] + H+ [cytoplasm]. 3-Phospho-D-glycerate transport in/out via proton symport, no gene assigned. added after the Biolog update (PR #149); seed:rxn05479;3-phosphonato-D-glycerate(3-)_P Source
- D-glucose 1-phosphate [extracellular] ⇌ D-glucose 1-phosphate [cytoplasm]. D-glucose 1-phosphate transport via diffusion, no gene assigned. added after the Biolog update (PR #149); seed:rxn08545;D-glucose 1-phosphate_P Source
- carbamoyl phosphate [extracellular] ⇌ carbamoyl phosphate [cytoplasm]. carbamoyl phosphate nuclear transport via diffusion, no gene assigned. added after the Biolog update (PR #149); seed:rxn09823;carbamoyl phosphate_P Source
- H+ [extracellular] + 3-phospho-serine [extracellular] ⇌ 3-phospho-serine [cytoplasm] + H+ [cytoplasm]. O-Phospho-L-serine transport in via proton symport, no gene assigned. added after the Biolog update (PR #149); seed:rxn05640;3-phospho-serine_P Source
- H+ [extracellular] + GMP [extracellular] ⇌ GMP [cytoplasm] + H+ [cytoplasm]. GMP transport via proton symport, no gene assigned. added after the Biolog update (PR #149); seed:rxn05471;GMP_P Source
- myo-inositol hexakisphosphate [extracellular] ⇌ myo-inositol hexakisphosphate [cytoplasm]. myo-inositol phosphate transport via diffusion (extracellular to periplasm), no gene assigned. added after the Biolog update (PR #149); seed:rxn08925;myo-inositol hexakisphosphate_P Source
- D-glucose 6-phosphate [extracellular] ⇌ D-glucose 6-phosphate [cytoplasm]. D-glucose 6-phosphate transport, no gene assigned. added after the Biolog update (PR #149); bigg:G6Ptex;D-glucose 6-phosphate_P Source | MetaNetX ID curated (PR #220)
- UMP [extracellular] ⇌ UMP [cytoplasm]. UMP transport, no gene assigned. added after the Biolog update (PR #149); rhea:27926;UMP_P Source
- H+ [extracellular] + phosphoenolpyruvate [extracellular] ⇌ H+ [cytoplasm] + phosphoenolpyruvate [cytoplasm]. Phosphoenolpyruvate transport in via proton symport, no gene assigned. added after the Biolog update (PR #149); seed:rxn05630;phosphoenolpyruvate_P Source
- D-mannose 6-phosphate [extracellular] ⇌ D-mannose 6-phosphate [cytoplasm]. Mannose 6-phosphate transport via diffusion (extracellular to periplasm), no gene assigned. added after the Biolog update (PR #149); seed:rxn08880;D-mannose 6-phosphate_P Source
- H+ [extracellular] + 6-phospho-D-gluconate [extracellular] ⇌ 6-phospho-D-gluconate [cytoplasm] + H+ [cytoplasm]. 6-Phospho-D-gluconate transport in/out via proton symport, no gene assigned. added after the Biolog update (PR #149); seed:rxn05482;6-phospho-D-gluconate_P Source
- H+ [extracellular] + D-mannose 1-phosphate [extracellular] ⇌ D-mannose 1-phosphate [cytoplasm] + H+ [cytoplasm]. MAN1P transport in/out via proton symport, no gene assigned. added after the Biolog update (PR #149); seed:rxn05609;D-mannose 1-phosphate_P Source
- 2 H+ [extracellular] + diphosphate [extracellular] ⇌ diphosphate [cytoplasm] + 2 H+ [cytoplasm]. Pyrophosphate transport in via proton symport, no gene assigned. added after the Biolog update (PR #149); seed:rxn11395;diphosphate_P Source
- choline phosphate [extracellular] ⇌ choline phosphate [cytoplasm]. Choline phosphate intracellular transport, no gene assigned. added after the Biolog update (PR #149); choline phosphate_P Source
- thiosulfate [extracellular] ⇌ thiosulfate [cytoplasm]. thiosulfate transport, no gene assigned. added after the Biolog update (PR #149); rhea:32807;thiosulfate_S Source
- H+ [extracellular] + AMP [extracellular] ⇌ AMP [cytoplasm] + H+ [cytoplasm]. AMP transport in/out via proton symport, no gene assigned. added after the Biolog update (PR #149); seed:rxn05497;AMP_P Source
- 2',3'-cyclic AMP [extracellular] ⇌ 2',3'-cyclic AMP [cytoplasm]. 23cAMP transport via diffusion (extracellular to periplasm), no gene assigned. added after the Biolog update (PR #149); seed:rxn07925;2',3'-cyclic AMP_P Source
- H+ [extracellular] + adenosine 2'-phosphate [extracellular] ⇌ adenosine 2'-phosphate [cytoplasm] + H+ [cytoplasm]. Adenosine- 2'-Monophosphate transport in via proton symport, no gene assigned. added after the Biolog update (PR #149); seed:rxn05721;CMP_P Source
- H+ [extracellular] + CMP [extracellular] ⇌ CMP [cytoplasm] + H+ [cytoplasm]. CMP transport in/out via proton symport, no gene assigned. added after the Biolog update (PR #149); seed:rxn05525;CMP_P Source
- D-Glucosamine [extracellular] ⇌ D-Glucosamine [cytoplasm]. D-glucosamine transport via diffusion (extracellular to periplasm), no gene assigned. added after the Biolog update (PR #149); seed:rxn08593;D-Glucosamine_C Source
- glycerone [extracellular] ⇌ glycerone [cytoplasm]. Dihydroxyacetone transport via facilitated diffusion, no gene assigned. added after the Biolog update (PR #149); seed:rxn05532;glycerone_C Source
- N-acetyl-L-glutamate [extracellular] ⇌ N-acetyl-L-glutamate [cytoplasm]. N-acetyl-L-glutamate transport, no gene assigned. added after the Biolog update (PR #149); N-acetyl-L-glutamate_N Source
- H+ [extracellular] + lipoamide [extracellular] ⇌ H+ [cytoplasm] + lipoamide [cytoplasm]. Lipoamide transport via proton symport, no gene assigned. added after the Biolog update (PR #149); seed:rxn12577;lipoamide_S Source
- L-Methionine S-oxide [extracellular] ⇌ L-Methionine S-oxide [cytoplasm]. L-methionine S-oxide transport via diffusion (extracellular), no gene assigned. added after the Biolog update (PR #149); seed:rxn08915;L-Methionine S-oxide_S Source
- H+ [extracellular] + cysteamine [extracellular] ⇌ H+ [cytoplasm] + cysteamine [cytoplasm]. Cysteamine transport via proton antiport, no gene assigned. added after the Biolog update (PR #149); seed:rxn12622;cysteamine S-phosphate_P Source
- H+ [extracellular] + Ca(2+) [extracellular] ⇌ H+ [cytoplasm] + Ca(2+) [cytoplasm]. Ca(2+) transport, encoded by SMF1 [YOL122C]. added for BiomassUpdate (PR #174)
- chloride [extracellular] ⇌ chloride [cytoplasm]. chloride transport, encoded by BOR1 [YNL275W]. added for BiomassUpdate (PR #174)
- H+ [extracellular] + Cu2(+) [extracellular] ⇌ H+ [cytoplasm] + Cu2(+) [cytoplasm]. Cu2(+) transport, encoded by SMF1 [YOL122C]. added for BiomassUpdate (PR #174)
- H+ [extracellular] + Mn(2+) [extracellular] ⇌ H+ [cytoplasm] + Mn(2+) [cytoplasm]. Mn(2+) transport, encoded by ALR1 [YOL130W]. added for BiomassUpdate (PR #174)
- H+ [extracellular] + Zn(2+) [extracellular] ⇌ H+ [cytoplasm] + Zn(2+) [cytoplasm]. Zn(2+) transport, encoded by ZRT1 [YGL255W] or ZRT2 [YLR130C]. added for BiomassUpdate (PR #174)
- H+ [extracellular] + Mg(2+) [extracellular] ⇌ H+ [cytoplasm] + Mg(2+) [cytoplasm]. Mg(2+) transport, encoded by HIP1 [YGR191W] or ALR1 [YOL130W]. added for BiomassUpdate (PR #174)
- ethyl hexanoate [cytoplasm] ⇌ ethyl hexanoate [extracellular]. ethyl hexanoate transport, no gene assigned. added for FA ester pathways (PR #190)
- ethyl octanoate [cytoplasm] ⇌ ethyl octanoate [extracellular]. ethyl octanoate transport, no gene assigned. added for FA ester pathways (PR #190)
- ethyl butanoate [cytoplasm] ⇌ ethyl butanoate [extracellular]. ethyl butanoate transport, no gene assigned. added for FA ester pathways (PR #190)
- hexyl acetate [cytoplasm] → hexyl acetate [extracellular]. hexyl acetate transport, no gene assigned. added for FA ester pathways (PR #190)
- ethyl decanoate [cytoplasm] → ethyl decanoate [extracellular]. ethyl decanoate transport, no gene assigned. added for FA ester pathways (PR #190)
- propanal [cytoplasm] ⇌ propanal [extracellular]. propanal transport, cytosol, no gene assigned. added for FA ester pathways (PR #190)
- propanol [cytoplasm] ⇌ propanol [extracellular]. 1-propyl alcohol transport, cytosol, no gene assigned. added for FA ester pathways (PR #190)
- methional [cytoplasm] ⇌ methional [extracellular]. methional transport, cytosol, no gene assigned. added for FA ester pathways (PR #190)
- methionol [cytoplasm] ⇌ methionol [extracellular]. methionol transport, cytosol, no gene assigned. added for FA ester pathways (PR #190)
- (4-hydroxyphenyl)acetaldehyde [cytoplasm] ⇌ (4-hydroxyphenyl)acetaldehyde [extracellular]. (4-hydroxyphenyl)acetaldehyde transport, cytosol, no gene assigned. added for FA ester pathways (PR #190)
- tyrosol [cytoplasm] ⇌ tyrosol [extracellular]. tyrosol transport, cytosol, no gene assigned. added for FA ester pathways (PR #190)
- tyrosyl acetate [cytoplasm] → tyrosyl acetate [extracellular]. tyrosyl acetate transport, no gene assigned. added for FA ester pathways (PR #190)
- methionyl acetate [cytoplasm] → methionyl acetate [extracellular]. methionyl acetate transport, no gene assigned. added for FA ester pathways (PR #190)
- propyl acetate [cytoplasm] → propyl acetate [extracellular]. propyl acetate transport, no gene assigned. added for FA ester pathways (PR #190)
- ethyl (2S)-lactate [cytoplasm] ⇌ ethyl (2S)-lactate [extracellular]. ethyl-(2S)-lactate transport, no gene assigned. Volatile esters and polyphosphate curation (PR #337)
- ethyl (2R)-lactate [cytoplasm] ⇌ ethyl (2R)-lactate [extracellular]. ethyl-(2R)-lactate transport, no gene assigned. Volatile esters and polyphosphate curation (PR #337)
- diethyl succinate [cytoplasm] ⇌ diethyl succinate [extracellular]. diethyl-succinate transport, no gene assigned. Volatile esters and polyphosphate curation (PR #337)
- monoethyl succinate [cytoplasm] ⇌ monoethyl succinate [extracellular]. monoethyl-succinate transport, no gene assigned. Volatile esters and polyphosphate curation (PR #337)
- ethyl benzoate [cytoplasm] ⇌ ethyl benzoate [extracellular]. ethyl-benzoate transport, no gene assigned. Volatile esters and polyphosphate curation (PR #337)
- ethyl pyruvate [cytoplasm] ⇌ ethyl pyruvate [extracellular]. ethyl-pyruvate transport, no gene assigned. Volatile esters and polyphosphate curation (PR #337)
- benzyl acetate [cytoplasm] ⇌ benzyl acetate [extracellular]. benzyl-acetate transport, no gene assigned. Volatile esters and polyphosphate curation (PR #337)
- ethyl isobutyrate [cytoplasm] ⇌ ethyl isobutyrate [extracellular]. ethyl-isobutyrate transport, no gene assigned. Volatile esters and polyphosphate curation (PR #337)
- ethyl 2-methylbutyrate [cytoplasm] ⇌ ethyl 2-methylbutyrate [extracellular]. ethyl-2-methylbutyrate transport, no gene assigned. Volatile esters and polyphosphate curation (PR #337)
- putrescine [cytoplasm] → putrescine [extracellular]. putrescine excretion, encoded by TPO5 [YKL174C]. PMID 15668236. Closed in the default model.
- H+ [cytoplasm] + putrescine [extracellular] ⇌ H+ [extracellular] + putrescine [cytoplasm]. putrescine transport, encoded by TPO1 [YLL028W] or TPO4 [YOR273C]. PMID 9920864.
- spermidine [cytoplasm] → spermidine [extracellular]. spermidine excretion, encoded by TPO5 [YKL174C]. PMID 15668236. Closed in the default model.
- H+ [cytoplasm] + spermidine [extracellular] ⇌ H+ [extracellular] + spermidine [cytoplasm]. spermidine transport, encoded by AGP2 [YBR132C] or DUR3 [YHL016C] or GAP1 [YKR039W] or TPO1 [YLL028W] or TPO4 [YOR273C] or SAM3 [YPL274W]. PMID 17218313, 9920864.